Model Exported from COBRA Toolbox (emilpaulitz/PCM): ABA precursors
Organism: an organism or community that the file does not name
5 reactions and 3 genes.

reaction | equation | compartment | EC | gene rule | PMID
R06948: violaxanthin-neoxanthin isomerase (epoxide-opening) | Violaxanthin ⇌ neoxanthin | chloroplast | 5.3.99.9 | - | -
R06949: rxn04758 | neoxanthin ⇌ 9'-cis-Neoxanthin | chloroplast | 1.14.15.24 | ATTanz_1_4G32680 or ATTanz_1_5G52350 | -
R06952: 9'-cis-Neoxanthin:9-cis-epoxycarotenoid dioxygenase | O2, oxygen + 9'-cis-Neoxanthin ⇌ Xanthoxin + C25-Allenic-apo-aldehyde | chloroplast | 1.13.11.51 | ATTanz_1_3G23480 | -
Tr_xanth: Xanthoxin transporter, precursor for ABA production | Xanthoxin [chloroplast] → Xanthoxin [cytosol] | several | - | - | -
Boundary reactions, chloroplast, leaves the system: C25-Allenic-apo-aldehyde.

Genes: ATTanz_1_4G32680, ATTanz_1_5G52350, ATTanz_1_3G23480